Water-water cycle in an organism or community that the file does not name (part 38 of 57)
Subsystem of Model Exported from COBRA Toolbox (emilpaulitz/PCM), a genome-scale metabolic model of an organism or community that the file does not name. It holds 1323 reactions and 61 genes.

870. photosystem II, EC 1.10.3.9
   2 H2O, water [chloroplast] + 4 H+, proton [chloroplast] + 4 Photon [chloroplast] + 2 Plastoquinone-9 [chloroplast] + 0.00851752 prot_G00277 [chloroplast] + 0.00847227 prot_G00279 [chloroplast] + 0.0043989 prot_G00287 [chloroplast] + 0.00585607 prot_G00307 [chloroplast] + 0.00411388 prot_G00566 [chloroplast] + 0.00354605 prot_G00567 [chloroplast] + 0.00334461 prot_G00915 [chloroplast] + 0.00747528 prot_G01159 [chloroplast] + 0.0106272 prot_G01304 [chloroplast] + 0.0170967 prot_G01589 [chloroplast] + 0.0118793 prot_G01641 [chloroplast] + 0.00340117 prot_G01676 [chloroplast] + 0.0266649 prot_G01705 [chloroplast] + 0.0114665 prot_G01724 [chloroplast] + 0.00342562 prot_P56779 [chloroplast] + 0.00150243 prot_P56781 [chloroplast] + 0.0025454 prot_P56782 [chloroplast] + 0.00239724 prot_P56790 [chloroplast] + 0.00163125 prot_P60129 [chloroplast] + 0.00139477 prot_P61839 [chloroplast] + 0.00161446 prot_P62095 [chloroplast] + 0.00152104 prot_P62100 [chloroplast] + 0.00138054 prot_P62109 [chloroplast] + 0.00172321 prot_P62113 [chloroplast] → O2, oxygen [chloroplast] + 4 H+, proton [thylakoidLumen] + 2 Plastoquinol-9 [chloroplast]
   Genes: ATTaz_0_CG10050 and ATTaz_0_CG10310 and ATTaz_0_CG10360 and ATTaz_0_CG10700 and ATTaz_0_CG10860 and ATTaz_0_1G15460 and ATTaz_0_1G42060 and ATTaz_0_1G59500 and ATTaz_0_1G70150 and ATTaz_0_2G13910 and ATTaz_0_2G29660 and ATTaz_0_3G30370 and ATTaz_0_4G14310 and ATTaz_0_5G64940 and AtCg00070 and AtCg00080 and AtCg00220 and AtCg00300 and AtCg00550 and AtCg00560 and AtCg00570 and AtCg00580 and AtCg00690 and AtCg00700

871. photosystem II, EC 1.10.3.9
   2 H2O, water [chloroplast] + 4 H+, proton [chloroplast] + 4 Photon [chloroplast] + 2 Plastoquinone-9 [chloroplast] + 0.00847227 prot_G00279 [chloroplast] + 0.0043989 prot_G00287 [chloroplast] + 0.00585607 prot_G00307 [chloroplast] + 0.00411388 prot_G00566 [chloroplast] + 0.00354605 prot_G00567 [chloroplast] + 0.00863284 prot_G00585 [chloroplast] + 0.00334461 prot_G00915 [chloroplast] + 0.00721216 prot_G01119 [chloroplast] + 0.0106272 prot_G01304 [chloroplast] + 0.0118793 prot_G01643 [chloroplast] + 0.00340117 prot_G01676 [chloroplast] + 0.0266649 prot_G01705 [chloroplast] + 0.0170967 prot_G01706 [chloroplast] + 0.0114665 prot_G01724 [chloroplast] + 0.00342562 prot_P56779 [chloroplast] + 0.00150243 prot_P56781 [chloroplast] + 0.0025454 prot_P56782 [chloroplast] + 0.00239724 prot_P56790 [chloroplast] + 0.00163125 prot_P60129 [chloroplast] + 0.00139477 prot_P61839 [chloroplast] + 0.00161446 prot_P62095 [chloroplast] + 0.00152104 prot_P62100 [chloroplast] + 0.00138054 prot_P62109 [chloroplast] + 0.00172321 prot_P62113 [chloroplast] → O2, oxygen [chloroplast] + 4 H+, proton [thylakoidLumen] + 2 Plastoquinol-9 [chloroplast]
   Genes: ATTaz_0_CG10310 and ATTaz_0_CG10360 and ATTaz_0_CG10860 and ATTaz_0_CG10990 and ATTaz_0_CG11200 and ATTaz_0_1G42060 and ATTaz_0_1G59500 and ATTaz_0_1G70150 and ATTaz_0_2G13910 and ATTaz_0_2G29660 and ATTaz_0_2G29860 and ATTaz_0_3G30370 and ATTaz_0_4G28460 and ATTaz_0_5G64940 and AtCg00070 and AtCg00080 and AtCg00220 and AtCg00300 and AtCg00550 and AtCg00560 and AtCg00570 and AtCg00580 and AtCg00690 and AtCg00700

872. photosystem II, EC 1.10.3.9
   2 H2O, water [chloroplast] + 4 H+, proton [chloroplast] + 4 Photon [chloroplast] + 2 Plastoquinone-9 [chloroplast] + 0.00847227 prot_G00279 [chloroplast] + 0.0043989 prot_G00287 [chloroplast] + 0.00585607 prot_G00307 [chloroplast] + 0.00411388 prot_G00566 [chloroplast] + 0.00354605 prot_G00567 [chloroplast] + 0.00863284 prot_G00585 [chloroplast] + 0.00334461 prot_G00915 [chloroplast] + 0.00721216 prot_G01119 [chloroplast] + 0.0106272 prot_G01304 [chloroplast] + 0.0118793 prot_G01641 [chloroplast] + 0.00884852 prot_G01678 [chloroplast] + 0.00340117 prot_G01683 [chloroplast] + 0.0266649 prot_G01705 [chloroplast] + 0.0170967 prot_G01706 [chloroplast] + 0.00342562 prot_P56779 [chloroplast] + 0.00150243 prot_P56781 [chloroplast] + 0.0025454 prot_P56782 [chloroplast] + 0.00239724 prot_P56790 [chloroplast] + 0.00163125 prot_P60129 [chloroplast] + 0.00139477 prot_P61839 [chloroplast] + 0.00161446 prot_P62095 [chloroplast] + 0.00152104 prot_P62100 [chloroplast] + 0.00138054 prot_P62109 [chloroplast] + 0.00172321 prot_P62113 [chloroplast] → O2, oxygen [chloroplast] + 4 H+, proton [thylakoidLumen] + 2 Plastoquinol-9 [chloroplast]
   Genes: ATTaz_0_CG10050 and ATTaz_0_CG10250 and ATTaz_0_CG10360 and ATTaz_0_CG10990 and ATTaz_0_CG11000 and ATTaz_0_1G42060 and ATTaz_0_1G59500 and ATTaz_0_1G70150 and ATTaz_0_2G13910 and ATTaz_0_2G29660 and ATTaz_0_2G29860 and ATTaz_0_3G30370 and ATTaz_0_4G28460 and ATTaz_0_5G64940 and AtCg00070 and AtCg00080 and AtCg00220 and AtCg00300 and AtCg00550 and AtCg00560 and AtCg00570 and AtCg00580 and AtCg00690 and AtCg00700

873. photosystem II, EC 1.10.3.9
   2 H2O, water [chloroplast] + 4 H+, proton [chloroplast] + 4 Photon [chloroplast] + 2 Plastoquinone-9 [chloroplast] + 0.00851752 prot_G00277 [chloroplast] + 0.00847227 prot_G00279 [chloroplast] + 0.0043989 prot_G00287 [chloroplast] + 0.00585607 prot_G00307 [chloroplast] + 0.00411388 prot_G00566 [chloroplast] + 0.00354605 prot_G00567 [chloroplast] + 0.00334461 prot_G00915 [chloroplast] + 0.00747528 prot_G01159 [chloroplast] + 0.0106272 prot_G01304 [chloroplast] + 0.00340117 prot_G01624 [chloroplast] + 0.0118793 prot_G01641 [chloroplast] + 0.0266649 prot_G01705 [chloroplast] + 0.0170967 prot_G01706 [chloroplast] + 0.0114665 prot_G01724 [chloroplast] + 0.00342562 prot_P56779 [chloroplast] + 0.00150243 prot_P56781 [chloroplast] + 0.0025454 prot_P56782 [chloroplast] + 0.00239724 prot_P56790 [chloroplast] + 0.00163125 prot_P60129 [chloroplast] + 0.00139477 prot_P61839 [chloroplast] + 0.00161446 prot_P62095 [chloroplast] + 0.00152104 prot_P62100 [chloroplast] + 0.00138054 prot_P62109 [chloroplast] + 0.00172321 prot_P62113 [chloroplast] → O2, oxygen [chloroplast] + 4 H+, proton [thylakoidLumen] + 2 Plastoquinol-9 [chloroplast]
   Genes: ATTaz_0_CG10050 and ATTaz_0_CG10310 and ATTaz_0_CG10360 and ATTaz_0_CG10570 and ATTaz_0_CG10990 and ATTaz_0_1G15460 and ATTaz_0_1G42060 and ATTaz_0_1G59500 and ATTaz_0_1G70150 and ATTaz_0_2G13910 and ATTaz_0_2G29660 and ATTaz_0_3G30370 and ATTaz_0_4G14310 and ATTaz_0_5G64940 and AtCg00070 and AtCg00080 and AtCg00220 and AtCg00300 and AtCg00550 and AtCg00560 and AtCg00570 and AtCg00580 and AtCg00690 and AtCg00700

874. photosystem II, EC 1.10.3.9
   2 H2O, water [chloroplast] + 4 H+, proton [chloroplast] + 4 Photon [chloroplast] + 2 Plastoquinone-9 [chloroplast] + 0.00851752 prot_G00277 [chloroplast] + 0.00847227 prot_G00279 [chloroplast] + 0.0043989 prot_G00287 [chloroplast] + 0.00585607 prot_G00307 [chloroplast] + 0.00411388 prot_G00566 [chloroplast] + 0.00354605 prot_G00567 [chloroplast] + 0.00334461 prot_G00915 [chloroplast] + 0.00747528 prot_G01159 [chloroplast] + 0.0106272 prot_G01304 [chloroplast] + 0.0170967 prot_G01597 [chloroplast] + 0.0118793 prot_G01641 [chloroplast] + 0.00340117 prot_G01683 [chloroplast] + 0.0266649 prot_G01705 [chloroplast] + 0.0114665 prot_G01724 [chloroplast] + 0.00342562 prot_P56779 [chloroplast] + 0.00150243 prot_P56781 [chloroplast] + 0.0025454 prot_P56782 [chloroplast] + 0.00239724 prot_P56790 [chloroplast] + 0.00163125 prot_P60129 [chloroplast] + 0.00139477 prot_P61839 [chloroplast] + 0.00161446 prot_P62095 [chloroplast] + 0.00152104 prot_P62100 [chloroplast] + 0.00138054 prot_P62109 [chloroplast] + 0.00172321 prot_P62113 [chloroplast] → O2, oxygen [chloroplast] + 4 H+, proton [thylakoidLumen] + 2 Plastoquinol-9 [chloroplast]
   Genes: ATTaz_0_CG10050 and ATTaz_0_CG10310 and ATTaz_0_CG10360 and ATTaz_0_CG10560 and ATTaz_0_CG11000 and ATTaz_0_1G15460 and ATTaz_0_1G42060 and ATTaz_0_1G59500 and ATTaz_0_1G70150 and ATTaz_0_2G13910 and ATTaz_0_2G29660 and ATTaz_0_3G30370 and ATTaz_0_4G14310 and ATTaz_0_5G64940 and AtCg00070 and AtCg00080 and AtCg00220 and AtCg00300 and AtCg00550 and AtCg00560 and AtCg00570 and AtCg00580 and AtCg00690 and AtCg00700

875. photosystem II, EC 1.10.3.9
   2 H2O, water [chloroplast] + 4 H+, proton [chloroplast] + 4 Photon [chloroplast] + 2 Plastoquinone-9 [chloroplast] + 0.00851752 prot_G00277 [chloroplast] + 0.00847227 prot_G00279 [chloroplast] + 0.0043989 prot_G00287 [chloroplast] + 0.00585607 prot_G00307 [chloroplast] + 0.00411388 prot_G00566 [chloroplast] + 0.00354605 prot_G00567 [chloroplast] + 0.00334461 prot_G00915 [chloroplast] + 0.00747528 prot_G01159 [chloroplast] + 0.0106272 prot_G01304 [chloroplast] + 0.0170967 prot_G01589 [chloroplast] + 0.00340117 prot_G01626 [chloroplast] + 0.011025 prot_G01648 [chloroplast] + 0.0266649 prot_G01705 [chloroplast] + 0.0114665 prot_G01724 [chloroplast] + 0.00342562 prot_P56779 [chloroplast] + 0.00150243 prot_P56781 [chloroplast] + 0.0025454 prot_P56782 [chloroplast] + 0.00239724 prot_P56790 [chloroplast] + 0.00163125 prot_P60129 [chloroplast] + 0.00139477 prot_P61839 [chloroplast] + 0.00161446 prot_P62095 [chloroplast] + 0.00152104 prot_P62100 [chloroplast] + 0.00138054 prot_P62109 [chloroplast] + 0.00172321 prot_P62113 [chloroplast] → O2, oxygen [chloroplast] + 4 H+, proton [thylakoidLumen] + 2 Plastoquinol-9 [chloroplast]
   Genes: ATTaz_0_CG10190 and ATTaz_0_CG10310 and ATTaz_0_CG10360 and ATTaz_0_CG10700 and ATTaz_0_CG10710 and ATTaz_0_1G15460 and ATTaz_0_1G42060 and ATTaz_0_1G59500 and ATTaz_0_1G70150 and ATTaz_0_2G13910 and ATTaz_0_2G29660 and ATTaz_0_3G30370 and ATTaz_0_4G14310 and ATTaz_0_5G64940 and AtCg00070 and AtCg00080 and AtCg00220 and AtCg00300 and AtCg00550 and AtCg00560 and AtCg00570 and AtCg00580 and AtCg00690 and AtCg00700

876. photosystem II, EC 1.10.3.9
   2 H2O, water [chloroplast] + 4 H+, proton [chloroplast] + 4 Photon [chloroplast] + 2 Plastoquinone-9 [chloroplast] + 0.00851752 prot_G00277 [chloroplast] + 0.00847227 prot_G00279 [chloroplast] + 0.0043989 prot_G00287 [chloroplast] + 0.00585607 prot_G00307 [chloroplast] + 0.00411388 prot_G00566 [chloroplast] + 0.00354605 prot_G00567 [chloroplast] + 0.00334461 prot_G00915 [chloroplast] + 0.00747528 prot_G01159 [chloroplast] + 0.0106272 prot_G01304 [chloroplast] + 0.0170967 prot_G01604 [chloroplast] + 0.00340117 prot_G01624 [chloroplast] + 0.011025 prot_G01648 [chloroplast] + 0.00884852 prot_G01678 [chloroplast] + 0.0266649 prot_G01705 [chloroplast] + 0.00342562 prot_P56779 [chloroplast] + 0.00150243 prot_P56781 [chloroplast] + 0.0025454 prot_P56782 [chloroplast] + 0.00239724 prot_P56790 [chloroplast] + 0.00163125 prot_P60129 [chloroplast] + 0.00139477 prot_P61839 [chloroplast] + 0.00161446 prot_P62095 [chloroplast] + 0.00152104 prot_P62100 [chloroplast] + 0.00138054 prot_P62109 [chloroplast] + 0.00172321 prot_P62113 [chloroplast] → O2, oxygen [chloroplast] + 4 H+, proton [thylakoidLumen] + 2 Plastoquinol-9 [chloroplast]
   Genes: ATTaz_0_CG10190 and ATTaz_0_CG10250 and ATTaz_0_CG10360 and ATTaz_0_CG10570 and ATTaz_0_CG10850 and ATTaz_0_1G15460 and ATTaz_0_1G42060 and ATTaz_0_1G59500 and ATTaz_0_1G70150 and ATTaz_0_2G13910 and ATTaz_0_2G29660 and ATTaz_0_3G30370 and ATTaz_0_4G14310 and ATTaz_0_5G64940 and AtCg00070 and AtCg00080 and AtCg00220 and AtCg00300 and AtCg00550 and AtCg00560 and AtCg00570 and AtCg00580 and AtCg00690 and AtCg00700

877. photosystem II, EC 1.10.3.9
   2 H2O, water [chloroplast] + 4 H+, proton [chloroplast] + 4 Photon [chloroplast] + 2 Plastoquinone-9 [chloroplast] + 0.00851752 prot_G00277 [chloroplast] + 0.00847227 prot_G00279 [chloroplast] + 0.0043989 prot_G00287 [chloroplast] + 0.00585607 prot_G00307 [chloroplast] + 0.00411388 prot_G00566 [chloroplast] + 0.00354605 prot_G00567 [chloroplast] + 0.00334461 prot_G00915 [chloroplast] + 0.00747528 prot_G01159 [chloroplast] + 0.0106272 prot_G01304 [chloroplast] + 0.0170967 prot_G01597 [chloroplast] + 0.011025 prot_G01648 [chloroplast] + 0.00340117 prot_G01676 [chloroplast] + 0.00884852 prot_G01678 [chloroplast] + 0.0266649 prot_G01705 [chloroplast] + 0.00342562 prot_P56779 [chloroplast] + 0.00150243 prot_P56781 [chloroplast] + 0.0025454 prot_P56782 [chloroplast] + 0.00239724 prot_P56790 [chloroplast] + 0.00163125 prot_P60129 [chloroplast] + 0.00139477 prot_P61839 [chloroplast] + 0.00161446 prot_P62095 [chloroplast] + 0.00152104 prot_P62100 [chloroplast] + 0.00138054 prot_P62109 [chloroplast] + 0.00172321 prot_P62113 [chloroplast] → O2, oxygen [chloroplast] + 4 H+, proton [thylakoidLumen] + 2 Plastoquinol-9 [chloroplast]
   Genes: ATTaz_0_CG10190 and ATTaz_0_CG10250 and ATTaz_0_CG10360 and ATTaz_0_CG10560 and ATTaz_0_CG10860 and ATTaz_0_1G15460 and ATTaz_0_1G42060 and ATTaz_0_1G59500 and ATTaz_0_1G70150 and ATTaz_0_2G13910 and ATTaz_0_2G29660 and ATTaz_0_3G30370 and ATTaz_0_4G14310 and ATTaz_0_5G64940 and AtCg00070 and AtCg00080 and AtCg00220 and AtCg00300 and AtCg00550 and AtCg00560 and AtCg00570 and AtCg00580 and AtCg00690 and AtCg00700

878. photosystem II, EC 1.10.3.9
   2 H2O, water [chloroplast] + 4 H+, proton [chloroplast] + 4 Photon [chloroplast] + 2 Plastoquinone-9 [chloroplast] + 0.00851752 prot_G00277 [chloroplast] + 0.00847227 prot_G00279 [chloroplast] + 0.0043989 prot_G00287 [chloroplast] + 0.00585607 prot_G00307 [chloroplast] + 0.00411388 prot_G00566 [chloroplast] + 0.00354605 prot_G00567 [chloroplast] + 0.00334461 prot_G00915 [chloroplast] + 0.00747528 prot_G01159 [chloroplast] + 0.0106272 prot_G01304 [chloroplast] + 0.0170967 prot_G01604 [chloroplast] + 0.00340117 prot_G01626 [chloroplast] + 0.0118793 prot_G01641 [chloroplast] + 0.00884852 prot_G01678 [chloroplast] + 0.0266649 prot_G01705 [chloroplast] + 0.00342562 prot_P56779 [chloroplast] + 0.00150243 prot_P56781 [chloroplast] + 0.0025454 prot_P56782 [chloroplast] + 0.00239724 prot_P56790 [chloroplast] + 0.00163125 prot_P60129 [chloroplast] + 0.00139477 prot_P61839 [chloroplast] + 0.00161446 prot_P62095 [chloroplast] + 0.00152104 prot_P62100 [chloroplast] + 0.00138054 prot_P62109 [chloroplast] + 0.00172321 prot_P62113 [chloroplast] → O2, oxygen [chloroplast] + 4 H+, proton [thylakoidLumen] + 2 Plastoquinol-9 [chloroplast]
   Genes: ATTaz_0_CG10050 and ATTaz_0_CG10250 and ATTaz_0_CG10360 and ATTaz_0_CG10710 and ATTaz_0_CG10850 and ATTaz_0_1G15460 and ATTaz_0_1G42060 and ATTaz_0_1G59500 and ATTaz_0_1G70150 and ATTaz_0_2G13910 and ATTaz_0_2G29660 and ATTaz_0_3G30370 and ATTaz_0_4G14310 and ATTaz_0_5G64940 and AtCg00070 and AtCg00080 and AtCg00220 and AtCg00300 and AtCg00550 and AtCg00560 and AtCg00570 and AtCg00580 and AtCg00690 and AtCg00700

879. photosystem II, EC 1.10.3.9
   2 H2O, water [chloroplast] + 4 H+, proton [chloroplast] + 4 Photon [chloroplast] + 2 Plastoquinone-9 [chloroplast] + 0.00851752 prot_G00277 [chloroplast] + 0.00847227 prot_G00279 [chloroplast] + 0.0043989 prot_G00287 [chloroplast] + 0.00585607 prot_G00307 [chloroplast] + 0.00411388 prot_G00566 [chloroplast] + 0.00354605 prot_G00567 [chloroplast] + 0.00334461 prot_G00915 [chloroplast] + 0.00747528 prot_G01159 [chloroplast] + 0.0106272 prot_G01304 [chloroplast] + 0.0170967 prot_G01589 [chloroplast] + 0.0118793 prot_G01641 [chloroplast] + 0.00340117 prot_G01676 [chloroplast] + 0.00884852 prot_G01678 [chloroplast] + 0.0266649 prot_G01705 [chloroplast] + 0.00342562 prot_P56779 [chloroplast] + 0.00150243 prot_P56781 [chloroplast] + 0.0025454 prot_P56782 [chloroplast] + 0.00239724 prot_P56790 [chloroplast] + 0.00163125 prot_P60129 [chloroplast] + 0.00139477 prot_P61839 [chloroplast] + 0.00161446 prot_P62095 [chloroplast] + 0.00152104 prot_P62100 [chloroplast] + 0.00138054 prot_P62109 [chloroplast] + 0.00172321 prot_P62113 [chloroplast] → O2, oxygen [chloroplast] + 4 H+, proton [thylakoidLumen] + 2 Plastoquinol-9 [chloroplast]
   Genes: ATTaz_0_CG10050 and ATTaz_0_CG10250 and ATTaz_0_CG10360 and ATTaz_0_CG10700 and ATTaz_0_CG10860 and ATTaz_0_1G15460 and ATTaz_0_1G42060 and ATTaz_0_1G59500 and ATTaz_0_1G70150 and ATTaz_0_2G13910 and ATTaz_0_2G29660 and ATTaz_0_3G30370 and ATTaz_0_4G14310 and ATTaz_0_5G64940 and AtCg00070 and AtCg00080 and AtCg00220 and AtCg00300 and AtCg00550 and AtCg00560 and AtCg00570 and AtCg00580 and AtCg00690 and AtCg00700

880. photosystem II, EC 1.10.3.9
   2 H2O, water [chloroplast] + 4 H+, proton [chloroplast] + 4 Photon [chloroplast] + 2 Plastoquinone-9 [chloroplast] + 0.00851752 prot_G00277 [chloroplast] + 0.00847227 prot_G00279 [chloroplast] + 0.0043989 prot_G00287 [chloroplast] + 0.00585607 prot_G00307 [chloroplast] + 0.00411388 prot_G00566 [chloroplast] + 0.00354605 prot_G00567 [chloroplast] + 0.00334461 prot_G00915 [chloroplast] + 0.00747528 prot_G01159 [chloroplast] + 0.0106272 prot_G01304 [chloroplast] + 0.00340117 prot_G01624 [chloroplast] + 0.0118793 prot_G01641 [chloroplast] + 0.00884852 prot_G01678 [chloroplast] + 0.0266649 prot_G01705 [chloroplast] + 0.0170967 prot_G01706 [chloroplast] + 0.00342562 prot_P56779 [chloroplast] + 0.00150243 prot_P56781 [chloroplast] + 0.0025454 prot_P56782 [chloroplast] + 0.00239724 prot_P56790 [chloroplast] + 0.00163125 prot_P60129 [chloroplast] + 0.00139477 prot_P61839 [chloroplast] + 0.00161446 prot_P62095 [chloroplast] + 0.00152104 prot_P62100 [chloroplast] + 0.00138054 prot_P62109 [chloroplast] + 0.00172321 prot_P62113 [chloroplast] → O2, oxygen [chloroplast] + 4 H+, proton [thylakoidLumen] + 2 Plastoquinol-9 [chloroplast]
   Genes: ATTaz_0_CG10050 and ATTaz_0_CG10250 and ATTaz_0_CG10360 and ATTaz_0_CG10570 and ATTaz_0_CG10990 and ATTaz_0_1G15460 and ATTaz_0_1G42060 and ATTaz_0_1G59500 and ATTaz_0_1G70150 and ATTaz_0_2G13910 and ATTaz_0_2G29660 and ATTaz_0_3G30370 and ATTaz_0_4G14310 and ATTaz_0_5G64940 and AtCg00070 and AtCg00080 and AtCg00220 and AtCg00300 and AtCg00550 and AtCg00560 and AtCg00570 and AtCg00580 and AtCg00690 and AtCg00700

881. photosystem II, EC 1.10.3.9
   2 H2O, water [chloroplast] + 4 H+, proton [chloroplast] + 4 Photon [chloroplast] + 2 Plastoquinone-9 [chloroplast] + 0.00851752 prot_G00277 [chloroplast] + 0.00847227 prot_G00279 [chloroplast] + 0.0043989 prot_G00287 [chloroplast] + 0.00585607 prot_G00307 [chloroplast] + 0.00411388 prot_G00566 [chloroplast] + 0.00354605 prot_G00567 [chloroplast] + 0.00334461 prot_G00915 [chloroplast] + 0.00747528 prot_G01159 [chloroplast] + 0.0106272 prot_G01304 [chloroplast] + 0.0170967 prot_G01597 [chloroplast] + 0.0118793 prot_G01641 [chloroplast] + 0.00884852 prot_G01678 [chloroplast] + 0.00340117 prot_G01683 [chloroplast] + 0.0266649 prot_G01705 [chloroplast] + 0.00342562 prot_P56779 [chloroplast] + 0.00150243 prot_P56781 [chloroplast] + 0.0025454 prot_P56782 [chloroplast] + 0.00239724 prot_P56790 [chloroplast] + 0.00163125 prot_P60129 [chloroplast] + 0.00139477 prot_P61839 [chloroplast] + 0.00161446 prot_P62095 [chloroplast] + 0.00152104 prot_P62100 [chloroplast] + 0.00138054 prot_P62109 [chloroplast] + 0.00172321 prot_P62113 [chloroplast] → O2, oxygen [chloroplast] + 4 H+, proton [thylakoidLumen] + 2 Plastoquinol-9 [chloroplast]
   Genes: ATTaz_0_CG10050 and ATTaz_0_CG10250 and ATTaz_0_CG10360 and ATTaz_0_CG10560 and ATTaz_0_CG11000 and ATTaz_0_1G15460 and ATTaz_0_1G42060 and ATTaz_0_1G59500 and ATTaz_0_1G70150 and ATTaz_0_2G13910 and ATTaz_0_2G29660 and ATTaz_0_3G30370 and ATTaz_0_4G14310 and ATTaz_0_5G64940 and AtCg00070 and AtCg00080 and AtCg00220 and AtCg00300 and AtCg00550 and AtCg00560 and AtCg00570 and AtCg00580 and AtCg00690 and AtCg00700

882. photosystem II, EC 1.10.3.9
   2 H2O, water [chloroplast] + 4 H+, proton [chloroplast] + 4 Photon [chloroplast] + 2 Plastoquinone-9 [chloroplast] + 0.00851752 prot_G00277 [chloroplast] + 0.00847227 prot_G00279 [chloroplast] + 0.0043989 prot_G00287 [chloroplast] + 0.00585607 prot_G00307 [chloroplast] + 0.00411388 prot_G00566 [chloroplast] + 0.00354605 prot_G00567 [chloroplast] + 0.00334461 prot_G00915 [chloroplast] + 0.00747528 prot_G01159 [chloroplast] + 0.0106272 prot_G01304 [chloroplast] + 0.0170967 prot_G01589 [chloroplast] + 0.00340117 prot_G01626 [chloroplast] + 0.011025 prot_G01648 [chloroplast] + 0.00884852 prot_G01678 [chloroplast] + 0.0266649 prot_G01705 [chloroplast] + 0.00342562 prot_P56779 [chloroplast] + 0.00150243 prot_P56781 [chloroplast] + 0.0025454 prot_P56782 [chloroplast] + 0.00239724 prot_P56790 [chloroplast] + 0.00163125 prot_P60129 [chloroplast] + 0.00139477 prot_P61839 [chloroplast] + 0.00161446 prot_P62095 [chloroplast] + 0.00152104 prot_P62100 [chloroplast] + 0.00138054 prot_P62109 [chloroplast] + 0.00172321 prot_P62113 [chloroplast] → O2, oxygen [chloroplast] + 4 H+, proton [thylakoidLumen] + 2 Plastoquinol-9 [chloroplast]
   Genes: ATTaz_0_CG10190 and ATTaz_0_CG10250 and ATTaz_0_CG10360 and ATTaz_0_CG10700 and ATTaz_0_CG10710 and ATTaz_0_1G15460 and ATTaz_0_1G42060 and ATTaz_0_1G59500 and ATTaz_0_1G70150 and ATTaz_0_2G13910 and ATTaz_0_2G29660 and ATTaz_0_3G30370 and ATTaz_0_4G14310 and ATTaz_0_5G64940 and AtCg00070 and AtCg00080 and AtCg00220 and AtCg00300 and AtCg00550 and AtCg00560 and AtCg00570 and AtCg00580 and AtCg00690 and AtCg00700

883. photosystem II, EC 1.10.3.9
   2 H2O, water [chloroplast] + 4 H+, proton [chloroplast] + 4 Photon [chloroplast] + 2 Plastoquinone-9 [chloroplast] + 0.00847227 prot_G00279 [chloroplast] + 0.0043989 prot_G00287 [chloroplast] + 0.00585607 prot_G00307 [chloroplast] + 0.00411388 prot_G00566 [chloroplast] + 0.00354605 prot_G00567 [chloroplast] + 0.00863284 prot_G00585 [chloroplast] + 0.00334461 prot_G00915 [chloroplast] + 0.00721216 prot_G01119 [chloroplast] + 0.0106272 prot_G01304 [chloroplast] + 0.00340117 prot_G01583 [chloroplast] + 0.0170967 prot_G01589 [chloroplast] + 0.011025 prot_G01648 [chloroplast] + 0.0266649 prot_G01705 [chloroplast] + 0.0114665 prot_G01724 [chloroplast] + 0.00342562 prot_P56779 [chloroplast] + 0.00150243 prot_P56781 [chloroplast] + 0.0025454 prot_P56782 [chloroplast] + 0.00239724 prot_P56790 [chloroplast] + 0.00163125 prot_P60129 [chloroplast] + 0.00139477 prot_P61839 [chloroplast] + 0.00161446 prot_P62095 [chloroplast] + 0.00152104 prot_P62100 [chloroplast] + 0.00138054 prot_P62109 [chloroplast] + 0.00172321 prot_P62113 [chloroplast] → O2, oxygen [chloroplast] + 4 H+, proton [thylakoidLumen] + 2 Plastoquinol-9 [chloroplast]
   Genes: ATTaz_0_CG10190 and ATTaz_0_CG10310 and ATTaz_0_CG10360 and ATTaz_0_CG10700 and ATTaz_0_CG11080 and ATTaz_0_1G42060 and ATTaz_0_1G59500 and ATTaz_0_1G70150 and ATTaz_0_2G13910 and ATTaz_0_2G29660 and ATTaz_0_2G29860 and ATTaz_0_3G30370 and ATTaz_0_4G28460 and ATTaz_0_5G64940 and AtCg00070 and AtCg00080 and AtCg00220 and AtCg00300 and AtCg00550 and AtCg00560 and AtCg00570 and AtCg00580 and AtCg00690 and AtCg00700

884. photosystem II, EC 1.10.3.9
   2 H2O, water [chloroplast] + 4 H+, proton [chloroplast] + 4 Photon [chloroplast] + 2 Plastoquinone-9 [chloroplast] + 0.00851752 prot_G00277 [chloroplast] + 0.00847227 prot_G00279 [chloroplast] + 0.0043989 prot_G00287 [chloroplast] + 0.00585607 prot_G00307 [chloroplast] + 0.00411388 prot_G00566 [chloroplast] + 0.00354605 prot_G00567 [chloroplast] + 0.00334461 prot_G00915 [chloroplast] + 0.00747528 prot_G01159 [chloroplast] + 0.0106272 prot_G01304 [chloroplast] + 0.0170967 prot_G01604 [chloroplast] + 0.00340117 prot_G01624 [chloroplast] + 0.0118793 prot_G01703 [chloroplast] + 0.0266649 prot_G01705 [chloroplast] + 0.0114665 prot_G01724 [chloroplast] + 0.00342562 prot_P56779 [chloroplast] + 0.00150243 prot_P56781 [chloroplast] + 0.0025454 prot_P56782 [chloroplast] + 0.00239724 prot_P56790 [chloroplast] + 0.00163125 prot_P60129 [chloroplast] + 0.00139477 prot_P61839 [chloroplast] + 0.00161446 prot_P62095 [chloroplast] + 0.00152104 prot_P62100 [chloroplast] + 0.00138054 prot_P62109 [chloroplast] + 0.00172321 prot_P62113 [chloroplast] → O2, oxygen [chloroplast] + 4 H+, proton [thylakoidLumen] + 2 Plastoquinol-9 [chloroplast]
   Genes: ATTaz_0_CG10110 and ATTaz_0_CG10310 and ATTaz_0_CG10360 and ATTaz_0_CG10570 and ATTaz_0_CG10850 and ATTaz_0_1G15460 and ATTaz_0_1G42060 and ATTaz_0_1G59500 and ATTaz_0_1G70150 and ATTaz_0_2G13910 and ATTaz_0_2G29660 and ATTaz_0_3G30370 and ATTaz_0_4G14310 and ATTaz_0_5G64940 and AtCg00070 and AtCg00080 and AtCg00220 and AtCg00300 and AtCg00550 and AtCg00560 and AtCg00570 and AtCg00580 and AtCg00690 and AtCg00700

885. photosystem II, EC 1.10.3.9
   2 H2O, water [chloroplast] + 4 H+, proton [chloroplast] + 4 Photon [chloroplast] + 2 Plastoquinone-9 [chloroplast] + 0.00851752 prot_G00277 [chloroplast] + 0.00847227 prot_G00279 [chloroplast] + 0.0043989 prot_G00287 [chloroplast] + 0.00585607 prot_G00307 [chloroplast] + 0.00411388 prot_G00566 [chloroplast] + 0.00354605 prot_G00567 [chloroplast] + 0.00334461 prot_G00915 [chloroplast] + 0.00747528 prot_G01159 [chloroplast] + 0.0106272 prot_G01304 [chloroplast] + 0.0170967 prot_G01597 [chloroplast] + 0.00340117 prot_G01676 [chloroplast] + 0.0118793 prot_G01703 [chloroplast] + 0.0266649 prot_G01705 [chloroplast] + 0.0114665 prot_G01724 [chloroplast] + 0.00342562 prot_P56779 [chloroplast] + 0.00150243 prot_P56781 [chloroplast] + 0.0025454 prot_P56782 [chloroplast] + 0.00239724 prot_P56790 [chloroplast] + 0.00163125 prot_P60129 [chloroplast] + 0.00139477 prot_P61839 [chloroplast] + 0.00161446 prot_P62095 [chloroplast] + 0.00152104 prot_P62100 [chloroplast] + 0.00138054 prot_P62109 [chloroplast] + 0.00172321 prot_P62113 [chloroplast] → O2, oxygen [chloroplast] + 4 H+, proton [thylakoidLumen] + 2 Plastoquinol-9 [chloroplast]
   Genes: ATTaz_0_CG10110 and ATTaz_0_CG10310 and ATTaz_0_CG10360 and ATTaz_0_CG10560 and ATTaz_0_CG10860 and ATTaz_0_1G15460 and ATTaz_0_1G42060 and ATTaz_0_1G59500 and ATTaz_0_1G70150 and ATTaz_0_2G13910 and ATTaz_0_2G29660 and ATTaz_0_3G30370 and ATTaz_0_4G14310 and ATTaz_0_5G64940 and AtCg00070 and AtCg00080 and AtCg00220 and AtCg00300 and AtCg00550 and AtCg00560 and AtCg00570 and AtCg00580 and AtCg00690 and AtCg00700

886. photosystem II, EC 1.10.3.9
   2 H2O, water [chloroplast] + 4 H+, proton [chloroplast] + 4 Photon [chloroplast] + 2 Plastoquinone-9 [chloroplast] + 0.00851752 prot_G00277 [chloroplast] + 0.00847227 prot_G00279 [chloroplast] + 0.0043989 prot_G00287 [chloroplast] + 0.00585607 prot_G00307 [chloroplast] + 0.00411388 prot_G00566 [chloroplast] + 0.00354605 prot_G00567 [chloroplast] + 0.00334461 prot_G00915 [chloroplast] + 0.00747528 prot_G01159 [chloroplast] + 0.0106272 prot_G01304 [chloroplast] + 0.0170967 prot_G01589 [chloroplast] + 0.00340117 prot_G01626 [chloroplast] + 0.0118793 prot_G01703 [chloroplast] + 0.0266649 prot_G01705 [chloroplast] + 0.0114665 prot_G01724 [chloroplast] + 0.00342562 prot_P56779 [chloroplast] + 0.00150243 prot_P56781 [chloroplast] + 0.0025454 prot_P56782 [chloroplast] + 0.00239724 prot_P56790 [chloroplast] + 0.00163125 prot_P60129 [chloroplast] + 0.00139477 prot_P61839 [chloroplast] + 0.00161446 prot_P62095 [chloroplast] + 0.00152104 prot_P62100 [chloroplast] + 0.00138054 prot_P62109 [chloroplast] + 0.00172321 prot_P62113 [chloroplast] → O2, oxygen [chloroplast] + 4 H+, proton [thylakoidLumen] + 2 Plastoquinol-9 [chloroplast]
   Genes: ATTaz_0_CG10110 and ATTaz_0_CG10310 and ATTaz_0_CG10360 and ATTaz_0_CG10700 and ATTaz_0_CG10710 and ATTaz_0_1G15460 and ATTaz_0_1G42060 and ATTaz_0_1G59500 and ATTaz_0_1G70150 and ATTaz_0_2G13910 and ATTaz_0_2G29660 and ATTaz_0_3G30370 and ATTaz_0_4G14310 and ATTaz_0_5G64940 and AtCg00070 and AtCg00080 and AtCg00220 and AtCg00300 and AtCg00550 and AtCg00560 and AtCg00570 and AtCg00580 and AtCg00690 and AtCg00700

887. photosystem II, EC 1.10.3.9
   2 H2O, water [chloroplast] + 4 H+, proton [chloroplast] + 4 Photon [chloroplast] + 2 Plastoquinone-9 [chloroplast] + 0.00851752 prot_G00277 [chloroplast] + 0.00847227 prot_G00279 [chloroplast] + 0.0043989 prot_G00287 [chloroplast] + 0.00585607 prot_G00307 [chloroplast] + 0.00411388 prot_G00566 [chloroplast] + 0.00354605 prot_G00567 [chloroplast] + 0.00334461 prot_G00915 [chloroplast] + 0.00747528 prot_G01159 [chloroplast] + 0.0106272 prot_G01304 [chloroplast] + 0.0170967 prot_G01604 [chloroplast] + 0.00340117 prot_G01624 [chloroplast] + 0.00884852 prot_G01678 [chloroplast] + 0.0118793 prot_G01703 [chloroplast] + 0.0266649 prot_G01705 [chloroplast] + 0.00342562 prot_P56779 [chloroplast] + 0.00150243 prot_P56781 [chloroplast] + 0.0025454 prot_P56782 [chloroplast] + 0.00239724 prot_P56790 [chloroplast] + 0.00163125 prot_P60129 [chloroplast] + 0.00139477 prot_P61839 [chloroplast] + 0.00161446 prot_P62095 [chloroplast] + 0.00152104 prot_P62100 [chloroplast] + 0.00138054 prot_P62109 [chloroplast] + 0.00172321 prot_P62113 [chloroplast] → O2, oxygen [chloroplast] + 4 H+, proton [thylakoidLumen] + 2 Plastoquinol-9 [chloroplast]
   Genes: ATTaz_0_CG10110 and ATTaz_0_CG10250 and ATTaz_0_CG10360 and ATTaz_0_CG10570 and ATTaz_0_CG10850 and ATTaz_0_1G15460 and ATTaz_0_1G42060 and ATTaz_0_1G59500 and ATTaz_0_1G70150 and ATTaz_0_2G13910 and ATTaz_0_2G29660 and ATTaz_0_3G30370 and ATTaz_0_4G14310 and ATTaz_0_5G64940 and AtCg00070 and AtCg00080 and AtCg00220 and AtCg00300 and AtCg00550 and AtCg00560 and AtCg00570 and AtCg00580 and AtCg00690 and AtCg00700

888. photosystem II, EC 1.10.3.9
   2 H2O, water [chloroplast] + 4 H+, proton [chloroplast] + 4 Photon [chloroplast] + 2 Plastoquinone-9 [chloroplast] + 0.00851752 prot_G00277 [chloroplast] + 0.00847227 prot_G00279 [chloroplast] + 0.0043989 prot_G00287 [chloroplast] + 0.00585607 prot_G00307 [chloroplast] + 0.00411388 prot_G00566 [chloroplast] + 0.00354605 prot_G00567 [chloroplast] + 0.00334461 prot_G00915 [chloroplast] + 0.00747528 prot_G01159 [chloroplast] + 0.0106272 prot_G01304 [chloroplast] + 0.0170967 prot_G01597 [chloroplast] + 0.00340117 prot_G01676 [chloroplast] + 0.00884852 prot_G01678 [chloroplast] + 0.0118793 prot_G01703 [chloroplast] + 0.0266649 prot_G01705 [chloroplast] + 0.00342562 prot_P56779 [chloroplast] + 0.00150243 prot_P56781 [chloroplast] + 0.0025454 prot_P56782 [chloroplast] + 0.00239724 prot_P56790 [chloroplast] + 0.00163125 prot_P60129 [chloroplast] + 0.00139477 prot_P61839 [chloroplast] + 0.00161446 prot_P62095 [chloroplast] + 0.00152104 prot_P62100 [chloroplast] + 0.00138054 prot_P62109 [chloroplast] + 0.00172321 prot_P62113 [chloroplast] → O2, oxygen [chloroplast] + 4 H+, proton [thylakoidLumen] + 2 Plastoquinol-9 [chloroplast]
   Genes: ATTaz_0_CG10110 and ATTaz_0_CG10250 and ATTaz_0_CG10360 and ATTaz_0_CG10560 and ATTaz_0_CG10860 and ATTaz_0_1G15460 and ATTaz_0_1G42060 and ATTaz_0_1G59500 and ATTaz_0_1G70150 and ATTaz_0_2G13910 and ATTaz_0_2G29660 and ATTaz_0_3G30370 and ATTaz_0_4G14310 and ATTaz_0_5G64940 and AtCg00070 and AtCg00080 and AtCg00220 and AtCg00300 and AtCg00550 and AtCg00560 and AtCg00570 and AtCg00580 and AtCg00690 and AtCg00700

889. photosystem II, EC 1.10.3.9
   2 H2O, water [chloroplast] + 4 H+, proton [chloroplast] + 4 Photon [chloroplast] + 2 Plastoquinone-9 [chloroplast] + 0.00851752 prot_G00277 [chloroplast] + 0.00847227 prot_G00279 [chloroplast] + 0.0043989 prot_G00287 [chloroplast] + 0.00585607 prot_G00307 [chloroplast] + 0.00411388 prot_G00566 [chloroplast] + 0.00354605 prot_G00567 [chloroplast] + 0.00334461 prot_G00915 [chloroplast] + 0.00747528 prot_G01159 [chloroplast] + 0.0106272 prot_G01304 [chloroplast] + 0.0170967 prot_G01604 [chloroplast] + 0.00340117 prot_G01624 [chloroplast] + 0.0118793 prot_G01641 [chloroplast] + 0.0266649 prot_G01705 [chloroplast] + 0.0114665 prot_G01724 [chloroplast] + 0.00342562 prot_P56779 [chloroplast] + 0.00150243 prot_P56781 [chloroplast] + 0.0025454 prot_P56782 [chloroplast] + 0.00239724 prot_P56790 [chloroplast] + 0.00163125 prot_P60129 [chloroplast] + 0.00139477 prot_P61839 [chloroplast] + 0.00161446 prot_P62095 [chloroplast] + 0.00152104 prot_P62100 [chloroplast] + 0.00138054 prot_P62109 [chloroplast] + 0.00172321 prot_P62113 [chloroplast] → O2, oxygen [chloroplast] + 4 H+, proton [thylakoidLumen] + 2 Plastoquinol-9 [chloroplast]
   Genes: ATTaz_0_CG10050 and ATTaz_0_CG10310 and ATTaz_0_CG10360 and ATTaz_0_CG10570 and ATTaz_0_CG10850 and ATTaz_0_1G15460 and ATTaz_0_1G42060 and ATTaz_0_1G59500 and ATTaz_0_1G70150 and ATTaz_0_2G13910 and ATTaz_0_2G29660 and ATTaz_0_3G30370 and ATTaz_0_4G14310 and ATTaz_0_5G64940 and AtCg00070 and AtCg00080 and AtCg00220 and AtCg00300 and AtCg00550 and AtCg00560 and AtCg00570 and AtCg00580 and AtCg00690 and AtCg00700

890. photosystem II, EC 1.10.3.9
   2 H2O, water [chloroplast] + 4 H+, proton [chloroplast] + 4 Photon [chloroplast] + 2 Plastoquinone-9 [chloroplast] + 0.00851752 prot_G00277 [chloroplast] + 0.00847227 prot_G00279 [chloroplast] + 0.0043989 prot_G00287 [chloroplast] + 0.00585607 prot_G00307 [chloroplast] + 0.00411388 prot_G00566 [chloroplast] + 0.00354605 prot_G00567 [chloroplast] + 0.00334461 prot_G00915 [chloroplast] + 0.00747528 prot_G01159 [chloroplast] + 0.0106272 prot_G01304 [chloroplast] + 0.0170967 prot_G01597 [chloroplast] + 0.0118793 prot_G01641 [chloroplast] + 0.00340117 prot_G01676 [chloroplast] + 0.0266649 prot_G01705 [chloroplast] + 0.0114665 prot_G01724 [chloroplast] + 0.00342562 prot_P56779 [chloroplast] + 0.00150243 prot_P56781 [chloroplast] + 0.0025454 prot_P56782 [chloroplast] + 0.00239724 prot_P56790 [chloroplast] + 0.00163125 prot_P60129 [chloroplast] + 0.00139477 prot_P61839 [chloroplast] + 0.00161446 prot_P62095 [chloroplast] + 0.00152104 prot_P62100 [chloroplast] + 0.00138054 prot_P62109 [chloroplast] + 0.00172321 prot_P62113 [chloroplast] → O2, oxygen [chloroplast] + 4 H+, proton [thylakoidLumen] + 2 Plastoquinol-9 [chloroplast]
   Genes: ATTaz_0_CG10050 and ATTaz_0_CG10310 and ATTaz_0_CG10360 and ATTaz_0_CG10560 and ATTaz_0_CG10860 and ATTaz_0_1G15460 and ATTaz_0_1G42060 and ATTaz_0_1G59500 and ATTaz_0_1G70150 and ATTaz_0_2G13910 and ATTaz_0_2G29660 and ATTaz_0_3G30370 and ATTaz_0_4G14310 and ATTaz_0_5G64940 and AtCg00070 and AtCg00080 and AtCg00220 and AtCg00300 and AtCg00550 and AtCg00560 and AtCg00570 and AtCg00580 and AtCg00690 and AtCg00700

891. photosystem II, EC 1.10.3.9
   2 H2O, water [chloroplast] + 4 H+, proton [chloroplast] + 4 Photon [chloroplast] + 2 Plastoquinone-9 [chloroplast] + 0.00851752 prot_G00277 [chloroplast] + 0.00847227 prot_G00279 [chloroplast] + 0.0043989 prot_G00287 [chloroplast] + 0.00585607 prot_G00307 [chloroplast] + 0.00411388 prot_G00566 [chloroplast] + 0.00354605 prot_G00567 [chloroplast] + 0.00334461 prot_G00915 [chloroplast] + 0.00747528 prot_G01159 [chloroplast] + 0.0106272 prot_G01304 [chloroplast] + 0.0170967 prot_G01589 [chloroplast] + 0.00340117 prot_G01624 [chloroplast] + 0.011025 prot_G01648 [chloroplast] + 0.0266649 prot_G01705 [chloroplast] + 0.0114665 prot_G01724 [chloroplast] + 0.00342562 prot_P56779 [chloroplast] + 0.00150243 prot_P56781 [chloroplast] + 0.0025454 prot_P56782 [chloroplast] + 0.00239724 prot_P56790 [chloroplast] + 0.00163125 prot_P60129 [chloroplast] + 0.00139477 prot_P61839 [chloroplast] + 0.00161446 prot_P62095 [chloroplast] + 0.00152104 prot_P62100 [chloroplast] + 0.00138054 prot_P62109 [chloroplast] + 0.00172321 prot_P62113 [chloroplast] → O2, oxygen [chloroplast] + 4 H+, proton [thylakoidLumen] + 2 Plastoquinol-9 [chloroplast]
   Genes: ATTaz_0_CG10190 and ATTaz_0_CG10310 and ATTaz_0_CG10360 and ATTaz_0_CG10570 and ATTaz_0_CG10700 and ATTaz_0_1G15460 and ATTaz_0_1G42060 and ATTaz_0_1G59500 and ATTaz_0_1G70150 and ATTaz_0_2G13910 and ATTaz_0_2G29660 and ATTaz_0_3G30370 and ATTaz_0_4G14310 and ATTaz_0_5G64940 and AtCg00070 and AtCg00080 and AtCg00220 and AtCg00300 and AtCg00550 and AtCg00560 and AtCg00570 and AtCg00580 and AtCg00690 and AtCg00700

892. photosystem II, EC 1.10.3.9
   2 H2O, water [chloroplast] + 4 H+, proton [chloroplast] + 4 Photon [chloroplast] + 2 Plastoquinone-9 [chloroplast] + 0.00851752 prot_G00277 [chloroplast] + 0.00847227 prot_G00279 [chloroplast] + 0.0043989 prot_G00287 [chloroplast] + 0.00585607 prot_G00307 [chloroplast] + 0.00411388 prot_G00566 [chloroplast] + 0.00354605 prot_G00567 [chloroplast] + 0.00334461 prot_G00915 [chloroplast] + 0.00747528 prot_G01159 [chloroplast] + 0.0106272 prot_G01304 [chloroplast] + 0.0170967 prot_G01597 [chloroplast] + 0.00340117 prot_G01626 [chloroplast] + 0.011025 prot_G01648 [chloroplast] + 0.0266649 prot_G01705 [chloroplast] + 0.0114665 prot_G01724 [chloroplast] + 0.00342562 prot_P56779 [chloroplast] + 0.00150243 prot_P56781 [chloroplast] + 0.0025454 prot_P56782 [chloroplast] + 0.00239724 prot_P56790 [chloroplast] + 0.00163125 prot_P60129 [chloroplast] + 0.00139477 prot_P61839 [chloroplast] + 0.00161446 prot_P62095 [chloroplast] + 0.00152104 prot_P62100 [chloroplast] + 0.00138054 prot_P62109 [chloroplast] + 0.00172321 prot_P62113 [chloroplast] → O2, oxygen [chloroplast] + 4 H+, proton [thylakoidLumen] + 2 Plastoquinol-9 [chloroplast]
   Genes: ATTaz_0_CG10190 and ATTaz_0_CG10310 and ATTaz_0_CG10360 and ATTaz_0_CG10560 and ATTaz_0_CG10710 and ATTaz_0_1G15460 and ATTaz_0_1G42060 and ATTaz_0_1G59500 and ATTaz_0_1G70150 and ATTaz_0_2G13910 and ATTaz_0_2G29660 and ATTaz_0_3G30370 and ATTaz_0_4G14310 and ATTaz_0_5G64940 and AtCg00070 and AtCg00080 and AtCg00220 and AtCg00300 and AtCg00550 and AtCg00560 and AtCg00570 and AtCg00580 and AtCg00690 and AtCg00700